# Taurine and hypotaurine metabolism - Rhizorhabdus wittichii DC-6
KEGG pathway sphd00430
Organism: Rhizorhabdus wittichii DC-6 (Prokaryotes > Bacteria > Alphaproteobacteria > Rhizorhabdus)
The steps and any description are KEGG's general ones. This genome's genes are matched to them by orthology.
Class: Metabolism > Metabolism of other amino acids

## Phosphate acetyltransferase-acetate kinase pathway, acetyl-CoA => acetate (module M00579, complete in this genome)
1. Acetyl-CoA <=> Acetyl phosphate. Acetyl-CoA + Orthophosphate <=> CoA + Acetyl phosphate (R00230, EC 2.3.1.8). Catalysed by phosphate acetyltransferase: HY78_29255.
2. Acetyl phosphate <=> Acetate. ATP + Acetate <=> ADP + Acetyl phosphate (R00315, EC 2.7.2.1). Catalysed by acetate kinase: HY78_29250.

## Further reactions
  L-Glutamate => 2-Oxoglutarate. L-Glutamate + NAD+ + H2O <=> 2-Oxoglutarate + Ammonia + NADH + H+ (R00243, EC 1.4.1.2). Catalysed by glutamate dehydrogenase: HY78_02225.
  Taurine => 5-L-Glutamyl-taurine. (5-L-Glutamyl)-peptide + Taurine <=> Peptide + 5-L-Glutamyl-taurine (R01687, EC 2.3.2.2). Catalysed by gamma-glutamyltranspeptidase / glutathione hydrolase: HY78_03015, HY78_12235, HY78_17800.
  L-Alanine <=> Pyruvate. L-Alanine + NAD+ + H2O <=> Pyruvate + Ammonia + NADH + H+ (R00396, EC 1.4.1.1). Catalysed by alanine dehydrogenase: HY78_15200.

## Modules complete in this genome
  Phosphate acetyltransferase-acetate kinase pathway, acetyl-CoA => acetate (M00579)
